AGORA2 Pseudomonas putida SJTE 1: Terpenoid backbone biosynthesis
Organism: Pseudomonas putida SJTE 1
14 reactions and 8 genes.
Reactions are grouped by the subsystem they have in other AGORA2 strains.

- Glyceraldehyde 3-phosphate + H+ + Pyruvate => CO2 + 1-deoxy-D-xylulose 5-phosphate in the cytoplasm. 1-deoxy-D-xylulose 5-phosphate synthase (EC 4.1.3.37), encoded by 1193499.3.3003.peg.
- 1-deoxy-D-xylulose 5-phosphate + H+ + NADPH <=> 2-C-methyl-D-erythritol 4-phosphate + NADP+ in the cytoplasm. 1-deoxy-D-xylulose reductoisomerase, reversible (EC 1.1.1.267), encoded by A210_RS21225.
- 2-C-methyl-D-erythritol 4-phosphate + CTP + H+ => 4-(cytidine 5-diphospho)-2-C-methyl-D-erythritol + Diphosphate in the cytoplasm. 2-C-methyl-D-erythritol 4-phosphate cytidylyltransferase (EC 2.7.7.60), encoded by A210_RS21145.
- 4-(cytidine 5-diphospho)-2-C-methyl-D-erythritol + ATP => 2-phospho-4-(cytidine 5-diphospho)-2-C-methyl-D-erythritol + ADP + H+ in the cytoplasm. 4-(cytidine 5-diphospho)-2-C-methyl-D-erythritol kinase (EC 2.7.1.148), encoded by A210_RS03585.
- 2-phospho-4-(cytidine 5-diphospho)-2-C-methyl-D-erythritol => 2-C-methyl-D-erythritol 2,4-cyclodiphosphate + CMP in the cytoplasm. 2-C-methyl-D-erythritol 2,4-cyclodiphosphate synthase (EC 4.6.1.12), encoded by A210_RS21125.
- 2-C-methyl-D-erythritol 2,4-cyclodiphosphate + NADH => 1-hydroxy-2-methyl-2-(E)-butenyl 4-diphosphate + H2O + NAD+ in the cytoplasm. 2C-methyl-D-erythritol 2,4 cyclodiphosphate dehydratase (EC 1.17.7.1), encoded by A210_RS04260.
- 1-hydroxy-2-methyl-2-(E)-butenyl 4-diphosphate + H+ + NADH => Dimethylallyl diphosphate + H2O + NAD+ in the cytoplasm. 1-hydroxy-2-methyl-2-(E)-butenyl 4-diphosphate reductase (dmpp) (EC 1.17.1.2), encoded by A210_RS02975.
- 1-hydroxy-2-methyl-2-(E)-butenyl 4-diphosphate + H+ + NADPH <=> Dimethylallyl diphosphate + H2O + NADP+ in the cytoplasm. 4-hydroxy-3-methylbut-2-enyl diphosphate reductase (NADP), reversible (EC 1.17.1.2), encoded by A210_RS02975.
- 1-hydroxy-2-methyl-2-(E)-butenyl 4-diphosphate + H+ + NADH => H2O + Isopentenyl diphosphate + NAD+ in the cytoplasm. 1-hydroxy-2-methyl-2-(E)-butenyl 4-diphosphate reductase (ipdp) (EC 1.17.1.2), encoded by A210_RS02975.
- all-trans-Heptaprenyl diphosphate + Isopentenyl diphosphate => all-trans-Octaprenyl diphosphate + Diphosphate in the cytoplasm. all-trans-Heptaprenyltransferase (EC 2.5.1.90), no gene assigned.
- all-trans-Hexaprenyl diphosphate + Isopentenyl diphosphate => all-trans-Heptaprenyl diphosphate + Diphosphate in the cytoplasm. trans-hexaprenyltranstransferase (EC 2.5.1.30), no gene assigned.
- Farnesyl diphosphate + 3 Isopentenyl diphosphate => all-trans-Hexaprenyl diphosphate + 3 Diphosphate in the cytoplasm. Hexaprenyl-pyrophosphate-synthase (EC 2.5.1.83), no gene assigned.
- 1-hydroxy-2-methyl-2-(E)-butenyl 4-diphosphate + H+ + NADPH => H2O + Isopentenyl diphosphate + NADP+ in the cytoplasm. isopentenyl-diphosphateNAD(P)+ oxidoreductase (EC 1.17.1.2), encoded by A210_RS02975.
- 4-hydroxybenzoate + all-trans-Nonaprenyl diphosphate; solanesyl diphosphate <=> Nonaprenyl-4-hydroxybenzoate + Diphosphate in the cytoplasm. solanesyl-diphosphate:4-hydroxybenzoate nonaprenyltransferase, encoded by A210_RS26840.

Genes: A210_RS03585, A210_RS02975, A210_RS21225, 1193499.3.3003.peg, A210_RS04260, A210_RS21125, A210_RS21145, A210_RS26840